One subsystem of KBase model GCF_000240185.1, a genome-scale metabolic model of Klebsiella pneumoniae subsp. pneumoniae HS11286: 64 reactions and 50 genes.
The model file names no subsystems; reactions are grouped by the subsystem or pathway that their identifiers have in BiGG, VMH, KEGG or MetaCyc, so a group may be only a fragment of its pathway.

reaction | equation | compartment | EC | gene rule | PMID
ATP:CMP phosphotransferase | ATP + CMP + H+ ⇌ ADP + CDP | cytosol | 2.7.4.14, 2.7.4.25 | KPHS_18170 | -
2'-Deoxycytidine diphosphate:oxidized-thioredoxin 2'-oxidoreductase | CDP + trdrd → H2O + dCDP + trdox | cytosol | 1.17.4.1 | (KPHS_37090 and KPHS_p101290) or (KPHS_40780 and KPHS_40790 and KPHS_40800) or (KPHS_37080 and KPHS_p101300) | -
ATP:dCDP phosphotransferase | ATP + dCDP ⇌ ADP + dCTP | cytosol | 2.7.4.6 | KPHS_39200 | -
dCTP:cytidine 5'-phosphotransferase | dCTP + Cytidine ⇌ CMP + H+ + dCDP | cytosol | 2.7.1.48 | KPHS_35780 | -
ATP:dCMP phosphotransferase | ATP + H+ + dCMP ⇌ ADP + dCDP | cytosol | 2.7.4.14, 2.7.4.25 | KPHS_18170 | -
dCTP:uridine 5'-phosphotransferase | Uridine + dCTP ⇌ H+ + UMP + dCDP | cytosol | 2.7.1.48 | KPHS_35780 | -
dATP:uridine 5'-phosphotransferase | dATP + Uridine ⇌ H+ + UMP + dADP | cytosol | 2.7.1.48 | KPHS_35780 | -
dTTP:uridine 5'-phosphotransferase | Uridine + TTP ⇌ H+ + UMP + dTDP | cytosol | 2.7.1.48 | KPHS_35780 | -
Uridine 5'-monophosphate phosphohydrolase | H2O + UMP → Phosphate + Uridine | cytosol | 3.1.3.5 | KPHS_00890 and KPHS_12090 | -
UTP:uridine 5'-phosphotransferase | UTP + Uridine ⇌ UDP + H+ + UMP | cytosol | 2.7.1.48 | KPHS_35780 | -
dGTP:uridine 5'-phosphotransferase | dGTP + Uridine ⇌ H+ + UMP + dGDP | cytosol | 2.7.1.48 | KPHS_35780 | -
GTP:uridine 5'-phosphotransferase | GTP + Uridine ⇌ GDP + H+ + UMP | cytosol | 2.7.1.48 | KPHS_35780 | -
ATP:uridine 5'-phosphotransferase | ATP + Uridine ⇌ ADP + H+ + UMP | cytosol | 2.7.1.48 | KPHS_35780 | -
dUTP:uridine 5'-phosphotransferase | Uridine + dUTP ⇌ H+ + UMP + dUDP | cytosol | 2.7.1.48 | KPHS_35780 | -
ITP:uridine 5'-phosphotransferase | ITP + Uridine ⇌ H+ + IDP + UMP | cytosol | 2.7.1.48 | KPHS_35780 | -
ITP:cytidine 5'-phosphotransferase | ITP + Cytidine ⇌ CMP + H+ + IDP | cytosol | 2.7.1.48 | KPHS_18170 | -
ATP:UMP phosphotransferase | ATP + H+ + UMP → ADP + UDP | cytosol | 2.7.4.14, 2.7.4.22, 2.7.4.4 | - | -
dUTP:cytidine 5'-phosphotransferase | dUTP + Cytidine ⇌ CMP + H+ + dUDP | cytosol | 2.7.1.48 | KPHS_35780 | -
ATP:dUDP phosphotransferase | ATP + dUDP ⇌ ADP + dUTP | cytosol | 2.7.4.6 | KPHS_39200 | -
dUTP nucleotidohydrolase | H2O + dUTP → PPi + 2 H+ + dUMP | cytosol | 3.6.1.19, 3.6.1.23 | KPHS_51430 | -
ATP:deoxyuridine 5'-phosphotransferase | ATP + Deoxyuridine ⇌ ADP + H+ + dUMP | cytosol | 2.7.1.21 | KPHS_31960 | -
2'-Deoxyuridine 5'-monophosphate phosphohydrolase | H2O + dUMP → Phosphate + Deoxyuridine | cytosol | 3.1.3.5 | (KPHS_12090 and KPHS_00890) or KPHS_41810 | -
deoxyuridine:orthophosphate 2-deoxy-D-ribosyltransferase | Phosphate + Deoxyuridine ⇌ Uracil + deoxyribose-1-phosphate | cytosol | 2.4.2.1, 2.4.2.23, 2.4.2.3 | KPHS_06930 | -
uracil hydro-lyase (adding D-ribose 5-phosphate;pseudouridine-5'-phosphate-forming) | Uracil + ribose-5-phosphate → H2O + Pseudouridine 5'-phosphate | cytosol | 3.2.-.-, 4.2.1.70 | (KPHS_37770 and KPHS_47120) or (KPHS_21680 and KPHS_32810 and KPHS_07700 and KPHS_36820 and KPHS_20200 and KPHS_19630 and KPHS_39870) | -
UMP:diphosphate phospho-alpha-D-ribosyltransferase | Uracil + PRPP → PPi + H+ + UMP | cytosol | 2.4.2.9 | KPHS_38940 | -
Uridine:phosphate alpha-D-ribosyltransferase | Phosphate + Uridine ⇌ Uracil + Ribose 1-phosphate | cytosol | 2.4.2.2, 2.4.2.3 | KPHS_01720 | -
thymidine:phosphate deoxy-alpha-D-ribosyltransferase | Phosphate + Thymidine ⇌ Thymine + deoxyribose-1-phosphate | cytosol | 2.4.2.2, 2.4.2.4 | KPHS_06910 | -
5,10-Methylenetetrahydrofolate:dUMP C-methyltransferase | 5-10-Methylenetetrahydrofolate + dUMP → dTMP + Dihydrofolate | cytosol | 2.1.1.45 | KPHS_p101270 and KPHS_42990 | -
Thymidylate 5'-phosphohydrolase | H2O + dTMP → Phosphate + Thymidine | cytosol | 3.1.3.35, 3.1.3.5 | KPHS_00890 and KPHS_12090 | -
ATP:thymidine 5'-phosphotransferase | ATP + Thymidine ⇌ ADP + H+ + dTMP | cytosol | 2.7.1.21 | KPHS_31960 | -
ATP:dTMP phosphotransferase | ATP + H+ + dTMP ⇌ ADP + dTDP | cytosol | 2.7.4.12, 2.7.4.13, 2.7.4.9 | KPHS_19750 | -
dTTP:cytidine 5'-phosphotransferase | TTP + Cytidine ⇌ CMP + H+ + dTDP | cytosol | 2.7.1.48 | KPHS_35780 | -
ATP:dTDP phosphotransferase | ATP + dTDP ⇌ ADP + TTP | cytosol | 2.7.4.6 | KPHS_39200 | -
dGTP:cytidine 5'-phosphotransferase | dGTP + Cytidine ⇌ CMP + H+ + dGDP | cytosol | 2.7.1.48 | KPHS_35780 | -
dATP:cytidine 5'-phosphotransferase | dATP + Cytidine ⇌ CMP + H+ + dADP | cytosol | 2.7.1.48 | KPHS_35780 | -
dCTP aminohydrolase | H2O + H+ + dCTP → NH3 + dUTP | cytosol | 3.5.4.13 | KPHS_35770 | -
NADPH:oxidized-thioredoxin oxidoreductase | NADPH + H+ + trdox ⇌ NADP + trdrd | cytosol | 1.6.4.5, 1.8.1.9 | KPHS_17980 | -
2'-Deoxyuridine 5'-triphosphate:oxydized-thioredoxin 2'-oxidoreductase | CTP + trdrd → H2O + dCTP + trdox | cytosol | 1.17.4.2 | KPHS_04910 | -
2'-Deoxyuridine 5'-triphosphate:oxydized-thioredoxin 2'-oxidoreductase | UTP + trdrd → H2O + dUTP + trdox | cytosol | 1.17.4.2 | KPHS_04910 | -
2'-Deoxyuridine 5'-diphosphate:oxidized-thioredoxin 2'-oxidoreductase | UDP + trdrd → H2O + dUDP + trdox | cytosol | 1.17.4.1 | (KPHS_37090 and KPHS_p101290) or (KPHS_40780 and KPHS_40790 and KPHS_40800) or (KPHS_37080 and KPHS_p101300) | -
ATP:CDP phosphotransferase | ATP + CDP ⇌ ADP + CTP | cytosol | 2.7.4.6 | KPHS_39200 | -
UTP:ammonia ligase(ADP-forming) | ATP + NH3 + UTP ⇌ ADP + Phosphate + CTP + 2 H+ | cytosol | 6.3.4.2 | KPHS_42010 and KPHS_20560 | -
CTP aminohydrolase | H2O + CTP + H+ → NH3 + UTP | cytosol | 3.5.4.13 | KPHS_35770 | -
UTP:L-glutamine amido-ligase (ADP-forming) | H2O + ATP + L-Glutamine + UTP → ADP + Phosphate + L-Glutamate + CTP + 2 H+ | cytosol | 6.3.4.2 | KPHS_42010 and KPHS_20560 | -
UTP:cytidine 5'-phosphotransferase | UTP + Cytidine ⇌ UDP + CMP + H+ | cytosol | 2.7.1.48 | KPHS_35780 | -
ATP:UDP phosphotransferase | ATP + UDP ⇌ ADP + UTP | cytosol | 2.7.4.6 | KPHS_39200 | -
N-Carbamoyl-beta-alanine amidohydrolase | H2O + 2 H+ + 3-Ureidopropanoate → CO2 + NH3 + beta-Alanine | cytosol | 3.5.1.6 | KPHS_18440 | -
2'-Deoxycytidine 5'-monophosphate phosphohydrolase | H2O + dCMP → Phosphate + Deoxycytidine | cytosol | 3.1.3.-, 3.1.3.5 | KPHS_00890 and KPHS_12090 | -
Deoxycytidine aminohydrolase | H2O + H+ + Deoxycytidine → NH3 + Deoxyuridine | cytosol | 3.5.4.14, 3.5.4.5 | KPHS_36470 | -
Cytosine aminohydrolase | H2O + H+ + Cytosine → NH3 + Uracil | cytosol | 3.5.4.1 | KPHS_49020 and KPHS_14690 and KPHS_30190 | -
UDP-glucose glucophosphohydrolase | H2O + UDP-glucose → 2 H+ + Glucose-1-phosphate + UMP | cytosol | 3.6.1.45, 3.6.1.8, 3.6.1.9 | KPHS_12090 | -
Orotidine-5'-phosphate:diphosphate phospho-alpha-D-ribosyl-transferase | PRPP + Orotate → PPi + H+ + Orotidylic acid | cytosol | 2.4.2.10 | KPHS_51450 | -
orotidine-5'-phosphate carboxy-lyase (UMP-forming) | H+ + Orotidylic acid → CO2 + UMP | cytosol | 4.1.1.23 | KPHS_21850 | -
(S)-Dihydroorotate amidohydrolase | H2O + S-Dihydroorotate ⇌ H+ + N-Carbamoyl-L-aspartate | cytosol | 3.5.2.3 | KPHS_19510 and KPHS_19520 | -
2',3'-Cyclic CMP 3'-nucleotidohydrolase | H2O + 2',3'-Cyclic CMP → H+ + 3'-CMP | cytosol | 3.1.4.16 | KPHS_04520 | -
Cytidine-5'-monophosphate phosphohydrolase | H2O + CMP → Phosphate + Cytidine | cytosol | 3.1.3.5, 3.1.3.91 | KPHS_12090 and KPHS_00890 | -
GTP:cytidine 5'-phosphotransferase | GTP + Cytidine ⇌ GDP + CMP + H+ | cytosol | 2.7.1.-, 2.7.1.48 | KPHS_35780 | -
ATP:cytidine 5'-phosphotransferase | ATP + Cytidine ⇌ ADP + CMP + H+ | cytosol | 2.7.1.-, 2.7.1.213, 2.7.1.48 | KPHS_35780 | -
Cytidine aminohydrolase | H2O + H+ + Cytidine → NH3 + Uridine | cytosol | 3.5.4.5 | KPHS_36470 | -
2',3'-Cyclic UMP 3'-nucleotidohydrolase | H2O + 2',3'-Cyclic UMP → H+ + 3'-UMP | cytosol | 3.1.4.16 | KPHS_04520 | -
5-Methylcytosine aminohydrolase | H2O + H+ + 5-Methylcytosine → NH3 + Thymine | cytosol | 3.5.4.1 | KPHS_49020 and KPHS_14690 and KPHS_30190 | -
hydrogen-carbonate:L-glutamine amido-ligase (ADP-forming, carbamate-phosphorylating) | H2O + 2 ATP + L-Glutamine + H2CO3 → 2 ADP + Phosphate + L-Glutamate + 2 H+ + Carbamoylphosphate | cytosol | 6.3.5.5 | KPHS_07530 and KPHS_07520 | -
Carbamoyl-phosphate:L-aspartate carbamoyltransferase | L-Aspartate + Carbamoylphosphate → Phosphate + H+ + N-Carbamoyl-L-aspartate | cytosol | 2.1.3.2 | KPHS_05040 or KPHS_05030 | -
3-Ureidoisobutyrate amidohydrolase | H2O + 2 H+ + 3-Ureidoisobutyrate → CO2 + NH3 + 3-Aminoisobutanoate | cytosol | 3.5.1.6 | KPHS_18440 | -

Subsystem: Pyrimidine metabolism